1659.4 (emmamglass/PATHGENN): Limonene and pinene degradation
Organism: Actinomyces israelii
5 reactions and 3 genes.
The model file names no subsystems; reactions are grouped by the subsystem or pathway that their identifiers have in BiGG, VMH, KEGG or MetaCyc, so a group may be only a fragment of its pathway.
Gene identifiers with a prefix, such as lmoi:VV02_16325, appear to be sequence matches in KEGG and can belong to other species.

1. 4-isopropenyl-7-methyloxepan-2-one lactonohydrolase (rxn14136_c), EC 3.1.1.83
   (4S,7R)-4-Isopropenyl-7-methyl-2-oxo-oxepanone + H2O → (3S)-6-Hydroxy-3-isopropenyl-heptanoate + H+  (cytosol)
   Genes: lmoi:VV02_16325 or mrh:MycrhN_5657

2. limonene,NADPH:oxygen oxidoreductase (rxn16230_c), EC 1.14.13.107
   (+)-Limonene + NADPH + O2 + H+ → Limonene oxide + H2O + NADP  (cytosol)
   Genes: sphm:G432_04655

3. (S)-limonene,NADH:oxygen oxidoreductase (rxn16222_c), EC 1.14.13.107
   Limonene + NADH + O2 + H+ → (4S)-Limonene-1,2-epoxide + H2O + NAD  (cytosol)
   Genes: sphm:G432_04655

4. Limonene 1,2-Monooxygenase (rxn04264_c), EC 1.14.13.107
   NADH + O2 + H+ + (+)-Limonene → H2O + NAD + Limonene oxide  (cytosol)
   Genes: sphm:G432_04655

5. (S)-limonene,NADPH:oxygen oxidoreductase (rxn16226_c), EC 1.14.13.107
   NADPH + O2 + H+ + Limonene → H2O + NADP + (4S)-Limonene-1,2-epoxide  (cytosol)
   Genes: sphm:G432_04655

Genes: lmoi:VV02_16325, mrh:MycrhN_5657, sphm:G432_04655